bin1 (pavan-kumar-s/community_modelling): L-rhamnose degradation III
Organism: an organism or community that the file does not name
4 reactions and 2 genes.

1. L-Rhamnofuranose:NAD+ 1-oxidoreductase, EC 1.1.1.173
   NAD + L-Rhamnofuranose <=> H+ + NADH + L-Rhamno-1,4-lactone  (cytosol)
   Genes: NODE_3_47317_46319 or NODE_8_244734_245507

2. L-rhamno-1,4-lactone lactonohydrolase, EC 3.1.1.65
   H2O + L-Rhamno-1,4-lactone <=> H+ + L-Rhamnonate  (cytosol)

3. L-fucose:NAD+ 1-oxidoreductase, EC 1.1.1.173
   NAD + L-Fucose <=> H+ + NADH + L-Fucono-1,5-lactone  (cytosol)
   Genes: NODE_3_47317_46319 or NODE_8_244734_245507

4. L-fuconolactone hydrolase, EC 3.1.1.65
   H2O + L-Fucono-1,5-lactone => H+ + L-Fuconate  (cytosol)